Heavy Metal Tolerance in an organism or community that the file does not name
Subsystem of SRR9206235.asm1 (Gibbons-Lab/2021_microbiome_course_data), a genome-scale metabolic model of an organism or community that the file does not name. It holds 4 reactions and 2 genes.
The model file names no subsystems; reactions are grouped by the subsystem or pathway that their identifiers have in BiGG, VMH, KEGG or MetaCyc, so a group may be only a fragment of its pathway.

1. Cadmium  Cd2  transport out via proton antiport  cytosolexternal
   Cadmium [cytosol] + H+ [periplasm] → Cadmium [extracellular space] + H+ [cytosol]
   Genes: k141_16_80 and k141_44_10

2. Cadmium  Cd2  transport out via proton antiport  periplasmexternal
   Cadmium [periplasm] + H+ [periplasm] → Cadmium [extracellular space] + H+ [cytosol]
   Genes: k141_16_80 and k141_44_10

3. Zinc  Zn2  transport out via proton antiport  cytosolexternal
   H+ [periplasm] + Zinc [cytosol] → H+ [cytosol] + Zinc [extracellular space]
   Genes: k141_16_80 and k141_44_10

4. Zinc  Zn2  transport out via proton antiport  periplasmexternal
   H+ [periplasm] + Zinc [periplasm] → H+ [cytosol] + Zinc [extracellular space]
   Genes: k141_16_80 and k141_44_10

Genes: k141_16_80, k141_44_10